One subsystem of SRR9205559.asm1 (Gibbons-Lab/2021_microbiome_course_data), a genome-scale metabolic model of an organism or community that the file does not name: 17 reactions and 18 genes.
The model file names no subsystems; reactions are grouped by the subsystem or pathway that their identifiers have in BiGG, VMH, KEGG or MetaCyc, so a group may be only a fragment of its pathway.

1. AAAN
   Acetaldehyde + Acetyl-CoA + H+ + Nicotinamide adenine dinucleotide - reduced <-> S-acetoin + Coenzyme A + Nicotinamide adenine dinucleotide  (cytosol)
   Genes: k141_24_29 and k141_95_91

2. Alcohol dehydrogenase (butanol) NADP depnedent, EC 1.1.1.-, 1.1.1.1, 1.1.1.188, 1.1.1.2, 1.1.1.21
   Butanol + Nicotinamide adenine dinucleotide phosphate -> Butanal + H+ + Nicotinamide adenine dinucleotide phosphate - reduced  (cytosol)
   Genes: k141_85_419

3. Butanol synthase, EC 1.1.1.-
   Butanal + H+ + Nicotinamide adenine dinucleotide - reduced <-> 1-Butanol + Nicotinamide adenine dinucleotide  (cytosol)
   Genes: k141_42_160 or k141_55_89 or k141_85_419 or k141_91_60

4. Butanol synthase (NADPH), EC 1.1.1.-, 1.1.1.1, 1.1.1.188, 1.1.1.2, 1.1.1.21
   Butanal + H+ + Nicotinamide adenine dinucleotide phosphate - reduced -> 1-Butanol + Nicotinamide adenine dinucleotide phosphate  (cytosol)
   Genes: k141_85_419

5. 3-HYDROXYBUTYRATE-DEHYDROGENASE-RXN, EC 1.1.1.30
   (R)-3-Hydroxybutanoate + Nicotinamide adenine dinucleotide <-> Acetoacetate + H+ + Nicotinamide adenine dinucleotide - reduced  (cytosol)
   Genes: k141_104_14 or k141_95_133

6. R R  butanediol dehydrogenase, EC 1.1.1.4
   R R 2 3 Butanediol + Nicotinamide adenine dinucleotide <-> R Acetoin + H+ + Nicotinamide adenine dinucleotide - reduced  (cytosol)
   Genes: k141_23_17 or k141_23_89 or k141_85_237

7. Acetoin dehydrogenase, EC 1.1.1.303
   R Acetoin + Nicotinamide adenine dinucleotide -> Diacetyl + H+ + Nicotinamide adenine dinucleotide - reduced  (cytosol)
   Genes: k141_104_14

8. ACTD_1
   Diacetyl + Nicotinamide adenine dinucleotide - reduced + H+ -> R Acetoin + Nicotinamide adenine dinucleotide  (cytosol)
   Genes: k141_85_433

9. Acetoin dehydrogenase
   R Acetoin + Nicotinamide adenine dinucleotide phosphate -> Diacetyl + H+ + Nicotinamide adenine dinucleotide phosphate - reduced  (cytosol)
   Genes: k141_104_14

10. SAOR
   Diacetyl + Nicotinamide adenine dinucleotide - reduced + H+ -> S-acetoin + Nicotinamide adenine dinucleotide  (cytosol)
   Genes: k141_85_433

11. Butyrate kinase, EC 2.7.2.7
   ATP + Butyrate (n-C4:0) <-> ADP + Butanoyl phosphate  (cytosol)
   Genes: k141_115_101

12. Phosphate butyryltransferase, EC 2.3.1.19
   Butanoyl-CoA + Phosphate <-> Butanoyl phosphate + Coenzyme A  (cytosol)
   Genes: k141_115_100 or k141_85_312

13. HCO3 equilibration reaction, EC 4.2.1.1
   CO2 + H2O <-> H+ + Bicarbonate  (cytosol)
   Genes: k141_79_48 or k141_95_78 (can also be spontaneous)

14. T2ECR
   Crotonoyl-CoA + H+ + Nicotinamide adenine dinucleotide phosphate - reduced -> Butanoyl-CoA + Nicotinamide adenine dinucleotide phosphate  (cytosol)
   Genes: k141_97_24

15. BNOCA
   Butanoyl-CoA + H+ + Nicotinamide adenine dinucleotide phosphate - reduced -> Butanal + Coenzyme A + Nicotinamide adenine dinucleotide phosphate  (cytosol)
   Genes: k141_85_419

16. Butyryl-coA reductase (NADH), EC 1.2.1.10, 1.2.1.57, 1.2.1.87
   Butanoyl-CoA + H+ + Nicotinamide adenine dinucleotide - reduced -> Butanal + Coenzyme A + Nicotinamide adenine dinucleotide  (cytosol)
   Genes: k141_85_419

17. VACOAI_2
   4 H+ + Vinylacetyl-CoA <-> Crotonyl-CoA  (cytosol)

Subsystem: Butanoate metabolism